Reactions with no subsystem in Acinetobacter johnsonii XBB1 (part 2 of 2)
Subsystem of KBase model GCF_001484935.1, a genome-scale metabolic model of Acinetobacter johnsonii XBB1. It holds 217 reactions and 185 genes.

reaction | equation | compartment | EC | gene rule | PMID
rxn05361_c0: 4-methyl-3-hydroxy-hexanoyl-ACP hydro-lyase | 4-methyl-3-hydroxy-hexanoyl-ACP -> H2O + 4-methyl-trans-hex-2-enoyl-ACP | cytosol | 4.2.1.0 | - | -
rxn05433_c0: 4-methyl-trans-hex-2-enoyl-ACP:NAD+ oxidoreductase (A-specific) | NADH + H+ + 4-methyl-trans-hex-2-enoyl-ACP -> NAD + 4-methyl-hexanoyl-ACP | cytosol | 1.3.1.0 | RZ95_RS19675 and RZ95_RS02480 | -
rxn05363_c0: 4-methyl-hexanoyl-ACP:malonyl-[acyl-carrier-protein] C-acyltransferase (decarboxylating) | Malonyl-acyl-carrierprotein- + 4-methyl-hexanoyl-ACP -> CO2 + ACP + 6-methyl-3-oxo-octanoyl-ACP | cytosol | 2.3.1.0 | RZ95_RS05730 | -
rxn05364_c0: 6-methyl-3-oxo-octanoyl-ACP:NADP+ oxidoreductase | NADPH + H+ + 6-methyl-3-oxo-octanoyl-ACP <-> NADP + 6-methyl-3-hydroxy-octanoyl-ACP | cytosol | 1.1.1.0 | RZ95_RS01360 and RZ95_RS07750 and RZ95_RS03895 and RZ95_RS03695 and RZ95_RS13965 and RZ95_RS08260 | -
rxn05365_c0: 6-methyl-3-hydroxy-octanoyl-ACP hydro-lyase | 6-methyl-3-hydroxy-octanoyl-ACP -> H2O + 6-methyl-trans-oct-2-enoyl-ACP | cytosol | 4.2.1.0 | - | -
rxn05434_c0: 6-methyl-trans-oct-2-enoyl-ACP:NAD+ oxidoreductase (A-specific) | NADH + H+ + 6-methyl-trans-oct-2-enoyl-ACP -> NAD + 6-methyl-octanoyl-ACP | cytosol | 1.3.1.0 | RZ95_RS19675 and RZ95_RS02480 | -
rxn05367_c0: 6-methyl-octanoyl-ACP:malonyl-[acyl-carrier-protein] C-acyltransferase (decarboxylating) | Malonyl-acyl-carrierprotein- + 6-methyl-octanoyl-ACP -> CO2 + ACP + 8-methyl-3-oxo-decanoyl-ACP | cytosol | 2.3.1.0 | RZ95_RS05730 | -
rxn05368_c0: 8-methyl-3-oxo-decanoyl-ACP:NADP+ oxidoreductase | NADPH + H+ + 8-methyl-3-oxo-decanoyl-ACP <-> NADP + 8-methyl-3-hydroxy-decanoyl-ACP | cytosol | 1.1.1.0 | RZ95_RS03895 and RZ95_RS07750 and RZ95_RS01360 and RZ95_RS03695 and RZ95_RS13965 and RZ95_RS08260 | -
rxn05369_c0: 8-methyl-3-hydroxy-decanoyl-ACP hydro-lyase | 8-methyl-3-hydroxy-decanoyl-ACP -> H2O + 8-methyl-trans-dec-2-enoyl-ACP | cytosol | 4.2.1.0 | - | -
rxn05435_c0: 8-methyl-trans-dec-2-enoyl-ACP:NAD+ oxidoreductase (A-specific) | NADH + H+ + 8-methyl-trans-dec-2-enoyl-ACP -> NAD + 8-methyl-decanoyl-ACP | cytosol | 1.3.1.0 | RZ95_RS19675 and RZ95_RS02480 | -
rxn05371_c0: 8-methyl-decanoyl-ACP:malonyl-[acyl-carrier-protein] C-acyltransferase (decarboxylating) | Malonyl-acyl-carrierprotein- + 8-methyl-decanoyl-ACP -> CO2 + ACP + 10-methyl-3-oxo-dodecanoyl-ACP | cytosol | 2.3.1.0 | RZ95_RS05730 | -
rxn05372_c0: 10-methyl-3-oxo-dodecanoyl-ACP:NADP+ oxidoreductase | NADPH + H+ + 10-methyl-3-oxo-dodecanoyl-ACP <-> NADP + 10-methyl-3-hydroxy-dodecanoyl-ACP | cytosol | 1.1.1.0 | RZ95_RS01360 and RZ95_RS03895 and RZ95_RS07750 and RZ95_RS03695 and RZ95_RS13965 and RZ95_RS08260 | -
rxn05373_c0: 10-methyl-3-hydroxy-dodecanoyl-ACP hydro-lyase | 10-methyl-3-hydroxy-dodecanoyl-ACP -> H2O + 10-methyl-trans-dodec-2-enoyl-ACP | cytosol | 4.2.1.0 | - | -
rxn05436_c0: 10-methyl-trans-dodec-2-enoyl-ACP:NAD+ oxidoreductase (A-specific) | NADH + H+ + 10-methyl-trans-dodec-2-enoyl-ACP -> NAD + 10-methyl-dodecanoyl-ACP | cytosol | 1.3.1.0 | RZ95_RS19675 and RZ95_RS02480 | -
rxn05375_c0: 10-methyl-dodecanoyl-ACP:malonyl-[acyl-carrier-protein] C-acyltransferase (decarboxylating) | Malonyl-acyl-carrierprotein- + 10-methyl-dodecanoyl-ACP -> CO2 + ACP + 12-methyl-3-oxo-tetra-decanoyl-ACP | cytosol | 2.3.1.0 | RZ95_RS05730 | -
rxn05376_c0: 12-methyl-3-oxo-tetra-decanoyl-ACP:NADP+ oxidoreductase | NADPH + H+ + 12-methyl-3-oxo-tetra-decanoyl-ACP <-> NADP + 12-methyl-3-hydroxy-tetra-decanoyl-ACP | cytosol | 1.1.1.0 | RZ95_RS03895 and RZ95_RS07750 and RZ95_RS01360 and RZ95_RS03695 and RZ95_RS13965 and RZ95_RS08260 | -
rxn05377_c0: 12-methyl-3-hydroxy-tetra-decanoyl-ACP hydro-lyase | 12-methyl-3-hydroxy-tetra-decanoyl-ACP -> H2O + 12-methyl-trans-tetra-dec-2-enoyl-ACP | cytosol | 4.2.1.0 | - | -
rxn05437_c0: 12-methyl-trans-tetra-dec-2-enoyl-ACP:NAD+ oxidoreductase (A-specific) | NADH + H+ + 12-methyl-trans-tetra-dec-2-enoyl-ACP -> NAD + 12-methyl-tetra-decanoyl-ACP | cytosol | 1.3.1.0 | RZ95_RS19675 and RZ95_RS02480 | -
rxn05379_c0: 12-methyl-tetra-decanoyl-ACP:malonyl-[acyl-carrier-protein] C-acyltransferase (decarboxylating) | Malonyl-acyl-carrierprotein- + 12-methyl-tetra-decanoyl-ACP -> CO2 + ACP + 14-methyl-3-oxo-hexa-decanoyl-ACP | cytosol | 2.3.1.0 | RZ95_RS05730 | -
rxn05380_c0: 14-methyl-3-oxo-hexa-decanoyl-ACP:NADP+ oxidoreductase | NADPH + H+ + 14-methyl-3-oxo-hexa-decanoyl-ACP <-> NADP + 14-methyl-3-hydroxy-hexa-decanoyl-ACP | cytosol | 1.1.1.0 | RZ95_RS01360 and RZ95_RS07750 and RZ95_RS03895 and RZ95_RS03695 and RZ95_RS13965 and RZ95_RS08260 | -
rxn05381_c0: 14-methyl-3-hydroxy-hexa-decanoyl-ACP hydro-lyase | 14-methyl-3-hydroxy-hexa-decanoyl-ACP -> H2O + 14-methyl-trans-hexa-dec-2-enoyl-ACP | cytosol | 4.2.1.0 | - | -
rxn05438_c0: 14-methyl-trans-hexa-dec-2-enoyl-ACP:NAD+ oxidoreductase (A-specific) | NADH + H+ + 14-methyl-trans-hexa-dec-2-enoyl-ACP -> NAD + 14-methyl-hexa-decanoyl-ACP | cytosol | 1.3.1.0 | RZ95_RS19675 and RZ95_RS02480 | -
rxn00973_c0: citrate hydroxymutase | Citrate <-> Isocitrate | cytosol | 4.2.1.3 | RZ95_RS14315 and RZ95_RS06235 | -
rxn02632_c0: (S,S)-Butane-2,3-diol:NAD+ oxidoreductase | NAD + (S,S)-2,3-Butanediol <-> NADH + H+ + (S)-Acetoin | cytosol | - | RZ95_RS08680 or RZ95_RS08685 | -
rxn13783_c0: DNA replication | -> DNA replication | cytosol | - | RZ95_RS03660 and RZ95_RS00315 and RZ95_RS00020 and RZ95_RS03655 and RZ95_RS00010 and RZ95_RS16000 and RZ95_RS14665 and RZ95_RS18350 and RZ95_RS02520 and RZ95_RS05910 and RZ95_RS04780 and RZ95_RS00905 and RZ95_RS07770 and RZ95_RS04175 and RZ95_RS00510 and RZ95_RS03520 and RZ95_RS07525 and RZ95_RS10935 and RZ95_RS00005 and RZ95_RS03530 and RZ95_RS15085 | -
rxn12637_c0: aminopeptidase | H2O + gly-asp-L <-> Glycine + L-Aspartate | cytosol | 3.4.13.18 | (RZ95_RS06285 and RZ95_RS04830) or RZ95_RS15790 or RZ95_RS07680 | -
rxn12846_c0: Gly-Phe aminopeptidase | H2O + Gly-Phe <-> Glycine + L-Phenylalanine | cytosol | 3.4.11.2 | (RZ95_RS06285 and RZ95_RS04830) or RZ95_RS15790 or RZ95_RS07680 | -
rxn12641_c0: aminopeptidase | H2O + L-alanylglycine <-> Glycine + L-Alanine | cytosol | 3.4.13.18 | (RZ95_RS06285 and RZ95_RS04830) or RZ95_RS15790 or RZ95_RS07680 | -
rxn12847_c0: Gly-Try aminopeptidase | H2O + Gly-Tyr <-> Glycine + L-Tyrosine | cytosol | 3.4.11.2 | (RZ95_RS06285 and RZ95_RS04830) or RZ95_RS15790 or RZ95_RS07680 | -
rxn12646_c0: aminopeptidase | H2O + Gly-Gln <-> Glycine + L-Glutamine | cytosol | 3.4.13.18 | (RZ95_RS06285 and RZ95_RS04830) or RZ95_RS15790 or RZ95_RS07680 | -
rxn12844_c0: Gly-Cys aminopeptidase | H2O + Gly-Cys <-> Glycine + L-Cysteine | cytosol | 3.4.11.2 | (RZ95_RS06285 and RZ95_RS04830) or RZ95_RS15790 or RZ95_RS07680 | -
rxn12634_c0: methionyl aminopeptidase | H2O + gly-glu-L <-> L-Glutamate + Glycine | cytosol | - | (RZ95_RS06285 and RZ95_RS04830) or RZ95_RS15790 or RZ95_RS07680 | -
rxn01210_c0: 10-Formyltetrahydrofolate:L-glutamate ligase (ADP-forming) | ATP + L-Glutamate + 10-Formyltetrahydrofolate -> ADP + Phosphate + H+ + 10-Formyl-THF-L-glutamate | cytosol | 6.3.2.12, 6.3.2.17 | RZ95_RS02960 | -
rxn12640_c0: methionyl aminopeptidase | H2O + ala-L-glu-L <-> L-Glutamate + L-Alanine | cytosol | - | (RZ95_RS06285 and RZ95_RS04830) or RZ95_RS15790 or RZ95_RS07680 | -
rxn02339_c0: 4-Hydroxy-L-glutamate:2-oxoglutarate aminotransferase | 2-Oxoglutarate + 4-Hydroxy-L-glutamate <-> L-Glutamate + 4-Hydroxy-2-oxoglutarate | cytosol | 2.6.1.23 | RZ95_RS10605 and RZ95_RS00470 and RZ95_RS09830 and RZ95_RS00270 | -
rxn12644_c0: methionyl aminopeptidase | H2O + ala-L-Thr-L <-> L-Alanine + L-Threonine | cytosol | - | (RZ95_RS06285 and RZ95_RS04830) or RZ95_RS15790 or RZ95_RS07680 | -
rxn12639_c0: aminopeptidase | H2O + Ala-Gln <-> L-Alanine + L-Glutamine | cytosol | 3.4.13.18 | (RZ95_RS06285 and RZ95_RS04830) or RZ95_RS15790 or RZ95_RS07680 | -
rxn12633_c0: aminopeptidase | H2O + ala-L-asp-L <-> L-Alanine + L-Aspartate | cytosol | 3.4.13.18 | (RZ95_RS06285 and RZ95_RS04830) or RZ95_RS15790 or RZ95_RS07680 | -
rxn12642_c0: aminopeptidase | H2O + Ala-His <-> L-Alanine + L-Histidine | cytosol | 3.4.13.18 | (RZ95_RS06285 and RZ95_RS04830) or RZ95_RS15790 or RZ95_RS07680 | -
rxn12636_c0: methionyl aminopeptidase | H2O + H+ + met-L-ala-L <-> L-Alanine + L-Methionine | cytosol | - | (RZ95_RS06285 and RZ95_RS04830) or RZ95_RS15790 or RZ95_RS07680 | -
rxn12635_c0: aminopeptidase | H2O + Gly-Met <-> Glycine + L-Methionine | cytosol | 3.4.13.18 | (RZ95_RS06285 and RZ95_RS04830) or RZ95_RS15790 or RZ95_RS07680 | -
rxn12845_c0: Gly-Leu aminopeptidase | H2O + Gly-Leu <-> Glycine + L-Leucine | cytosol | 3.4.11.2 | (RZ95_RS06285 and RZ95_RS04830) or RZ95_RS15790 or RZ95_RS07680 | -
rxn12645_c0: methionyl aminopeptidase | H2O + gly-asn-L <-> Glycine + L-Asparagine | cytosol | - | (RZ95_RS06285 and RZ95_RS04830) or RZ95_RS15790 or RZ95_RS07680 | -
rxn10304_c0: isopentadecanoyl-lipoteichoic acid synthesis (n=24), linked, glucose substituted | 24 UDP-glucose + Isopentadecanoyllipoteichoic acid (n=24), linked, unsubstituted <-> 24 UDP + Isopentadecanoyllipoteichoic acid (n=24), linked, glucose substituted | cytosol | 2.4.1.52 | RZ95_RS16535 | -
rxn11944_c0: Methyltransferase | S-Adenosyl-homocysteine + H+ + 5-Methyltetrahydropteroyltri-L-glutamate <-> S-Adenosyl-L-methionine + Tetrahydropteroyltri-L-glutamate | cytosol | 2.1.1.- | RZ95_RS01090 | -
rxn13085_c0: Spermidine synthase | S-Adenosyl-L-methionine + Putrescine -> CO2 + 5-Methylthioadenosine + Spermidine | cytosol | - | - | -
rxn00125_c0: S-Adenosyl-L-methionine hydrolase | H+ + 5-Methylthioadenosine + L-Homoserine -> H2O + S-Adenosyl-L-methionine | cytosol | 3.3.1.2 | - | -
rxn10060_c0: NAD kinase (dTTP) | NAD + TTP <-> NADP + H+ + dTDP | cytosol | 2.7.1.23 | RZ95_RS05195 | -
rxn12638_c0: methionyl aminopeptidase | H2O + gly-pro-L -> Glycine + L-Proline | cytosol | - | (RZ95_RS06285 and RZ95_RS04830) or RZ95_RS15790 or RZ95_RS07680 | -
rxn02268_c0: (S)-2-methylbutanoyl-CoA:oxygen 2,3-oxidoreductase | O2 + 2 2-Methylbutyryl-CoA -> 2 H2O + 2 Tiglyl-CoA | cytosol | 1.3.99.2 | (RZ95_RS05225 and RZ95_RS02125 and RZ95_RS11015 and RZ95_RS09130) or (RZ95_RS06160 and RZ95_RS08200) | -
rxn05248_c0: FACOAL150(anteiso) | ATP + CoA + fa4 -> PPi + AMP + fa4coa | cytosol | 6.2.1.3 | RZ95_RS05495 and RZ95_RS15995 and RZ95_RS14880 | -
rxn05229_c0: NCAIR synthetase and NCAIR mutase | ATP + H2CO3 + AIR -> ADP + Phosphate + H+ + 5'-Phosphoribosyl-4-carboxy-5-aminoimidazole | cytosol | - | RZ95_RS16860 and RZ95_RS16865 | -
rxn10067_c0: FMN-dependent monooxygenase (hexanesulfonate) | O2 + FMNH2 + hexanesulfonate -> H2O + FMN + H+ + Sulfite + hexanal | cytosol | - | RZ95_RS16740 | -
rxn05450_c0: 14-methyl-trans-pentadec-2-enoyl-ACP:NAD+ oxidoreductase (A-specific) | NADH + H+ + 14-methyl-trans-pentadec-2-enoyl-ACP -> NAD + 14-methyl-pentadecanoyl-ACP | cytosol | 1.3.1.0 | RZ95_RS19675 and RZ95_RS02480 | -
rxn09997_c0: 4-amino-5-hydroxymethyl-2-methylpyrimidine synthetase | H2O + AIR <-> 0.5 O2 + Phosphate + H+ + Glycolaldehyde + Toxopyrimidine | cytosol | - | RZ95_RS15680 | -
rxn06673_c0: Acetyl-CoA:carbon-dioxide ligase (ADP-forming) | Acetyl-CoA + Carboxybiotin-carboxyl-carrier protein -> Malonyl-CoA + Holo-[carboxylase] | cytosol | 6.4.1.2 | RZ95_RS02955 and RZ95_RS13805 | -
rxn05448_c0: 10-methyl-trans-undec-2-enoyl-ACP:NAD+ oxidoreductase (A-specific) | NADH + H+ + 10-methyl-trans-undec-2-enoyl-ACP -> NAD + 10-methyl-undecanoyl-ACP | cytosol | 1.3.1.0 | RZ95_RS19675 and RZ95_RS02480 | -
rxn05425_c0: 10-methyl-undecanoyl-ACP:malonyl-[acyl-carrier-protein] C-acyltransferase (decarboxylating) | Malonyl-acyl-carrierprotein- + 10-methyl-undecanoyl-ACP -> CO2 + ACP + 12-methyl-3-oxo-tridecanoyl-ACP | cytosol | 2.3.1.0 | RZ95_RS05730 | -
rxn05426_c0: 12-methyl-3-oxo-tridecanoyl-ACP:NADP+ oxidoreductase | NADPH + H+ + 12-methyl-3-oxo-tridecanoyl-ACP <-> NADP + 12-methyl-3-hydroxy-tridecanoyl-ACP | cytosol | 1.1.1.0 | RZ95_RS01360 and RZ95_RS07750 and RZ95_RS03895 and RZ95_RS03695 and RZ95_RS13965 and RZ95_RS08260 | -
rxn05446_c0: 6-methyl-trans-hept-2-enoyl-ACP:NAD+ oxidoreductase (A-specific) | NADH + H+ + 6-methyl-trans-hept-2-enoyl-ACP -> NAD + 6-methyl-heptanoyl-ACP | cytosol | 1.3.1.0 | RZ95_RS19675 and RZ95_RS02480 | -
rxn05417_c0: 6-methyl-heptanoyl-ACP:malonyl-[acyl-carrier-protein] C-acyltransferase (decarboxylating) | Malonyl-acyl-carrierprotein- + 6-methyl-heptanoyl-ACP -> CO2 + ACP + 8-methyl-3-oxo-nonanoyl-ACP | cytosol | 2.3.1.0 | RZ95_RS05730 | -
rxn05418_c0: 8-methyl-3-oxo-nonanoyl-ACP:NADP+ oxidoreductase | NADPH + H+ + 8-methyl-3-oxo-nonanoyl-ACP <-> NADP + 8-methyl-3-hydroxy-nonanoyl-ACP | cytosol | 1.1.1.0 | RZ95_RS01360 and RZ95_RS07750 and RZ95_RS03895 and RZ95_RS03695 and RZ95_RS13965 and RZ95_RS08260 | -
rxn09562_c0: guanylate kinase (GMP:dATP) | H+ + dATP + GMP <-> GDP + dADP | cytosol | - | RZ95_RS01590 | -
rxn13784_c0: RNA transcription | -> RNA transcription | cytosol | - | RZ95_RS01615 and RZ95_RS16980 and RZ95_RS15515 and RZ95_RS15520 and RZ95_RS02405 and RZ95_RS10660 and RZ95_RS04045 and RZ95_RS02105 and RZ95_RS11080 and RZ95_RS15250 | -
rxn10302_c0: anteisoheptadecanoyl-lipoteichoic acid synthesis (n=24), linked, glucose substituted | 24 UDP-glucose + Anteisoheptadecanoyllipoteichoic acid (n=24), linked, unsubstituted <-> 24 UDP + Anteisoheptadecanoyllipoteichoic acid (n=24), linked, glucose substituted | cytosol | 2.4.1.52 | RZ95_RS16535 | -
rxn05735_c0: aldehyde dehydrogenase (aminoacetaldehyde, NAD) | H2O + NAD + Aminoacetaldehyde -> NADH + Glycine + 2 H+ | cytosol | - | RZ95_RS07380 and RZ95_RS19765 and RZ95_RS04235 and RZ95_RS19740 and RZ95_RS12530 and RZ95_RS18890 | -
rxn12643_c0: aminopeptidase | H2O + Ala-Leu -> L-Alanine + L-Leucine | cytosol | 3.4.13.18 | (RZ95_RS06285 and RZ95_RS04830) or RZ95_RS15790 or RZ95_RS07680 | -
rxn10299_c0: myristoyl-lipoteichoic acid synthesis (n=24), linked, glucose substituted | 24 UDP-glucose + Myristoyllipoteichoic acid (n=24), linked, unsubstituted <-> 24 UDP + Myristoyllipoteichoic acid (n=24), linked, glucose substituted | cytosol | 2.4.1.52 | RZ95_RS16535 | -
rxn05251_c0: FACOAL170(anteiso) | ATP + CoA + fa12 -> PPi + AMP + fa12coa | cytosol | 6.2.1.3 | RZ95_RS14880 and RZ95_RS15995 and RZ95_RS05495 | -
rxn12224_c0: 2-octaprenyl-6-methoxyphenol hydroxylase | O2 + 2-Octaprenyl-6-methoxyphenol -> H2O + 2-Octaprenyl-6-methoxy-1,4-benzoquinone | cytosol | - | RZ95_RS11365 | -
rxn13782_c0: Protein biosynthesis | -> Protein biosynthesis | cytosol | - | RZ95_RS01985 and RZ95_RS15130 and RZ95_RS15530 and RZ95_RS03965 and RZ95_RS12250 and RZ95_RS03685 and RZ95_RS06025 and RZ95_RS14925 and RZ95_RS01620 and RZ95_RS03125 and RZ95_RS14920 and RZ95_RS03970 and RZ95_RS15535 and RZ95_RS02005 and RZ95_RS02030 and RZ95_RS03130 and RZ95_RS02070 and RZ95_RS13865 and RZ95_RS06030 and RZ95_RS02110 and RZ95_RS13445 and RZ95_RS02050 and RZ95_RS12590 and RZ95_RS16985 and RZ95_RS02055 and RZ95_RS02065 and RZ95_RS15525 and RZ95_RS02095 and RZ95_RS02000 and RZ95_RS06035 and RZ95_RS00180 and RZ95_RS02615 and RZ95_RS02060 and RZ95_RS01760 and RZ95_RS14600 and RZ95_RS13800 and RZ95_RS02020 and RZ95_RS02090 and RZ95_RS04835 and RZ95_RS03990 and RZ95_RS13860 and RZ95_RS13840 and RZ95_RS16775 and RZ95_RS01395 and RZ95_RS16295 and RZ95_RS06640 and RZ95_RS01975 and RZ95_RS11760 and RZ95_RS02045 and RZ95_RS13440 and RZ95_RS12600 and RZ95_RS02100 and RZ95_RS10445 and RZ95_RS13910 and RZ95_RS16845 and RZ95_RS12595 and RZ95_RS03885 and RZ95_RS13835 and RZ95_RS01980 and RZ95_RS02010 and RZ95_RS02075 and RZ95_RS02085 and RZ95_RS01995 and RZ95_RS02025 and RZ95_RS04315 and RZ95_RS02015 and RZ95_RS14595 and RZ95_RS02530 and RZ95_RS05665 and RZ95_RS02035 and RZ95_RS02815 and RZ95_RS01605 and RZ95_RS02040 and RZ95_RS05795 and RZ95_RS01990 and RZ95_RS05330 | -
rxn00137_c0: Adenosine 3',5'-bisphosphate 3'-phosphohydrolase | H2O + Adenosine 3-5-bisphosphate -> Phosphate + AMP | cytosol | 3.1.3.7 | RZ95_RS06620 | -
rxn10193_c0: Poly(glycerol-phosphate) alpha-glucosyltransferase | 45 UDP-glucose + Prenol-45n teichoic acid <-> 45 UDP + Prenol-45n teichoic acid-glucose substituted | cytosol | 2.4.1.52 | RZ95_RS16535 | -
rxn08470_c0: FMNH2-dependent monooxygenase (butanesulfonate) | O2 + FMNH2 + butanesulfonate -> H2O + FMN + H+ + Sulfite + Butanal | cytosol | 1.14.14.5 | RZ95_RS16740 | -
rxn10012_c0: acyl-CoA dehydrogenase (decanoyl-CoA) | NADH + H+ + (2E)-Decenoyl-CoA -> NAD + Decanoyl-CoA | cytosol | - | RZ95_RS05225 and RZ95_RS02125 and RZ95_RS11015 and RZ95_RS09130 | -
rxn10305_c0: anteisopentadecanoyl-lipoteichoic acid synthesis (n=24), linked, glucose substituted | 24 UDP-glucose + Anteisopentadecanoyllipoteichoic acid (n=24), linked, unsubstituted <-> 24 UDP + Anteisopentadecanoyllipoteichoic acid (n=24), linked, glucose substituted | cytosol | 2.4.1.52 | RZ95_RS16535 | -
rxn02187_c0: 2-Acetolactate methylmutase | ALCTT <-> 2-Oxo-3-hydroxyisovalerate | cytosol | 5.4.99.3 | RZ95_RS02550 | -
rxn05460_c0: 3-Oxooctodecanoyl-ACP:malonyl-[acyl-carrier-protein] C-acyltransferase (decarboxylating) | hexadecanoyl-acp + Malonyl-acyl-carrierprotein- -> CO2 + ACP + 3-Oxooctodecanoyl-ACP | cytosol | 2.3.1.0 | RZ95_RS05730 | -
rxn05461_c0: 3-Hydroxyoctodecanoyl-ACP:NADP+ oxidoreductase | NADPH + H+ + 3-Oxooctodecanoyl-ACP <-> NADP + 3-Hydroxyoctodecanoyl-ACP | cytosol | 1.1.1.0 | RZ95_RS03895 and RZ95_RS07750 and RZ95_RS01360 and RZ95_RS03695 and RZ95_RS13965 and RZ95_RS08260 | -
rxn04132_c0: rxn04132 | H2O + 5-Hydroxyisourate -> CO2 + H+ + (R)-Allantoin | cytosol | - | - | -
rxn05247_c0: FACOAL140(ISO) | ATP + CoA + fa1 -> PPi + AMP + fa1coa | cytosol | 6.2.1.3 | RZ95_RS14880 and RZ95_RS15995 and RZ95_RS05495 | -
rxn10303_c0: isotetradecanoyl-lipoteichoic acid synthesis (n=24), linked, glucose substituted | 24 UDP-glucose + Isotetradecanoyllipoteichoic acid (n=24), linked, unsubstituted <-> 24 UDP + Isotetradecanoyllipoteichoic acid (n=24), linked, glucose substituted | cytosol | 2.4.1.52 | RZ95_RS16535 | -
rxn05445_c0: 4-methyl-trans-pent-2-enoyl-ACP:NAD+ oxidoreductase (A-specific) | NADH + H+ + 4-methyl-trans-pent-2-enoyl-ACP -> NAD + 4-methyl-pentanoyl-ACP | cytosol | 1.3.1.0 | RZ95_RS19675 and RZ95_RS02480 | -
rxn05413_c0: 4-methyl-pentanoyl-ACP:malonyl-[acyl-carrier-protein] C-acyltransferase (decarboxylating) | Malonyl-acyl-carrierprotein- + 4-methyl-pentanoyl-ACP -> CO2 + ACP + 6-methyl-3-oxo-heptanoyl-ACP | cytosol | 2.3.1.0 | RZ95_RS05730 | -
rxn05414_c0: 6-methyl-3-oxo-heptanoyl-ACP:NADP+ oxidoreductase | NADPH + H+ + 6-methyl-3-oxo-heptanoyl-ACP <-> NADP + 6-methyl-3-hydroxy-heptanoyl-ACP | cytosol | 1.1.1.0 | RZ95_RS01360 and RZ95_RS03895 and RZ95_RS07750 and RZ95_RS03695 and RZ95_RS13965 and RZ95_RS08260 | -
rxn05449_c0: 12-methyl-trans-tridec-2-enoyl-ACP:NAD+ oxidoreductase (A-specific) | NADH + H+ + 12-methyl-trans-tridec-2-enoyl-ACP -> NAD + 12-methyl-tridecanoyl-ACP | cytosol | 1.3.1.0 | RZ95_RS19675 and RZ95_RS02480 | -
rxn05429_c0: 12-methyl-tridecanoyl-ACP:malonyl-[acyl-carrier-protein] C-acyltransferase (decarboxylating) | Malonyl-acyl-carrierprotein- + 12-methyl-tridecanoyl-ACP -> CO2 + ACP + 14-methyl-3-oxo-pentadecanoyl-ACP | cytosol | 2.3.1.0 | RZ95_RS05730 | -
rxn05430_c0: 14-methyl-3-oxo-pentadecanoyl-ACP:NADP+ oxidoreductase | NADPH + H+ + 14-methyl-3-oxo-pentadecanoyl-ACP <-> NADP + 14-methyl-3-hydroxy-pentadecanoyl-ACP | cytosol | 1.1.1.0 | RZ95_RS03895 and RZ95_RS01360 and RZ95_RS07750 and RZ95_RS03695 and RZ95_RS13965 and RZ95_RS08260 | -
rxn00743_c0: Glycerone phosphate phosphohydrolase (alkaline optimum) | H2O + Glycerone-phosphate -> Phosphate + Glycerone | cytosol | 3.1.3.1, 3.1.3.2 | RZ95_RS16040 and RZ95_RS11455 | -
rxn10202_c0: glycerol-3-phosphate: acyl-coa acyltransferase (16:0) | H+ + Glycerol-3-phosphate + Palmitoyl-CoA -> CoA + 1-hexadecanoyl-sn-glycerol 3-phosphate | cytosol | 2.3.1.15 | RZ95_RS01925 | -
rxn10211_c0: palmitoyl-1-acylglycerol-3-phosphate O-acyltransferase | Palmitoyl-CoA + 1-hexadecanoyl-sn-glycerol 3-phosphate -> CoA + 1,2-dihexadecanoyl-sn-glycerol 3-phosphate | cytosol | 2.3.1.51 | RZ95_RS12420 and RZ95_RS03175 | -
rxn05252_c0: FACOAL170(ISO) | ATP + CoA + fa11 -> PPi + AMP + fa11coa | cytosol | 6.2.1.3 | RZ95_RS14880 and RZ95_RS15995 and RZ95_RS05495 | -
rxn00558_c0: D-glucose-6-phosphate aldose-ketose-isomerase | D-glucose-6-phosphate <-> D-fructose-6-phosphate | cytosol | 5.3.1.9 | RZ95_RS16500 | -
rxn10306_c0: isohexadecanoyl-lipoteichoic acid synthesis (n=24), linked, glucose substituted | 24 UDP-glucose + Isohexadecanoyllipoteichoic acid (n=24), linked, unsubstituted <-> 24 UDP + Isohexadecanoyllipoteichoic acid (n=24), linked, glucose substituted | cytosol | 2.4.1.52 | RZ95_RS16535 | -
rxn10301_c0: isoheptadecanoyl-lipoteichoic acid synthesis (n=24), linked, glucose substituted | 24 UDP-glucose + Isoheptadecanoyllipoteichoic acid (n=24), linked, unsubstituted <-> 24 UDP + Isoheptadecanoyllipoteichoic acid (n=24), linked, glucose substituted | cytosol | 2.4.1.52 | RZ95_RS16535 | -
rxn05249_c0: FACOAL150(ISO) | ATP + CoA + fa3 -> PPi + AMP + fa3coa | cytosol | 6.2.1.3 | RZ95_RS05495 and RZ95_RS15995 and RZ95_RS14880 | -
rxn01241_c0: Dihydrolipoamide:NAD+ oxidoreductase | NAD + Dihydrolipoamide <-> NADH + H+ + Lipoamide | cytosol | 1.8.1.4 | RZ95_RS02355 or RZ95_RS04285 or RZ95_RS08690 | -
rxn05447_c0: 8-methyl-trans-non-2-enoyl-ACP:NAD+ oxidoreductase (A-specific) | NADH + H+ + 8-methyl-trans-non-2-enoyl-ACP -> NAD + 8-methyl-nonanoyl-ACP | cytosol | 1.3.1.0 | RZ95_RS19675 and RZ95_RS02480 | -
rxn05421_c0: 8-methyl-nonanoyl-ACP:malonyl-[acyl-carrier-protein] C-acyltransferase (decarboxylating) | Malonyl-acyl-carrierprotein- + 8-methyl-nonanoyl-ACP -> CO2 + ACP + 10-methyl-3-oxo-undecanoyl-ACP | cytosol | 2.3.1.0 | RZ95_RS05730 | -
rxn05422_c0: 10-methyl-3-oxo-undecanoyl-ACP:NADP+ oxidoreductase | NADPH + H+ + 10-methyl-3-oxo-undecanoyl-ACP <-> NADP + 10-methyl-3-hydroxy-undecanoyl-ACP | cytosol | 1.1.1.0 | RZ95_RS01360 and RZ95_RS03895 and RZ95_RS07750 and RZ95_RS03695 and RZ95_RS13965 and RZ95_RS08260 | -
rxn10013_c0: acyl-CoA dehydrogenase (dodecanoyl-CoA) | NADH + H+ + (2E)-Dodecenoyl-CoA -> NAD + Lauroyl-CoA | cytosol | - | RZ95_RS05225 and RZ95_RS09130 and RZ95_RS02125 and RZ95_RS11015 | -
rxn04133_c0: rxn04133 | H2O + 5-Hydroxyisourate -> CO2 + H+ + Allantoin | cytosol | - | - | -
rxn10300_c0: stearoyl-lipoteichoic acid synthesis (n=24), linked, glucose substituted | 24 UDP-glucose + Stearoyllipoteichoic acid (n=24), linked, unsubstituted <-> 24 UDP + Stearoyllipoteichoic acid (n=24), linked, glucose substituted | cytosol | 2.4.1.52 | RZ95_RS16535 | -
rxn06526_c0: protein-dithiol:NADP+ oxidoreductase | NADP + Protein dithiol <-> NADPH + H+ + Protein disulfide | cytosol | 1.8.1.8 | RZ95_RS00575 | -
rxn00950_c0: Cystathionine L-homocysteine-lyase (deaminating) | H2O + Cystathionine -> NH3 + Pyruvate + Homocysteine | cytosol | 4.4.1.8 | RZ95_RS01965 | -
rxn02185_c0: 2-Acetolactate pyruvate-lyase (carboxylating) | TPP + ALCTT <-> Pyruvate + 2-Hydroxyethyl-ThPP | cytosol | 2.2.1.6 | RZ95_RS02545 and RZ95_RS02540 | -
rxn03194_c0: (S)-2-Aceto-2-hydroxybutanoate pyruvate-lyase (carboxylating) | 2-Oxobutyrate + 2-Hydroxyethyl-ThPP <-> TPP + 2-Aceto-2-hydroxybutanoate | cytosol | 2.2.1.6 | RZ95_RS02545 and RZ95_RS02540 | -
rxn05464_c0: trans-Octodec-2-enoyl-ACP:NAD+ oxidoreductase (A-specific) | NADH + H+ + trans-Octodec-2-enoyl-ACP -> NAD + Octodecanoyl-ACP | cytosol | 1.3.1.0 | RZ95_RS19675 and RZ95_RS02480 | -
rxn01923_c0: 2-Methylpropanoyl-CoA:oxygen 2,3-oxidoreductase | O2 + 2 Isobutyryl-CoA -> 2 H2O + 2 Methacrylyl-CoA | cytosol | 1.3.99.2 | RZ95_RS06160 and RZ95_RS08200 | -
rxn04675_c0: menaquinone biosynthesis protein-related | 2-Oxoglutarate + H+ + Isochorismate -> CO2 + Pyruvate + SHCHC | cytosol | 2.5.1.64, 4.1.1.71, 4.1.3.- | - | -
rxn12008_c0: rxn12008 | Isopentenyldiphosphate + all-trans-Heptaprenyl diphosphate -> PPi + H+ + Farnesylfarnesylgeraniol | cytosol | 2.5.1.- | - | -
rxn07438_c0: peptide-methionine:thioredoxin-disulfide S-oxidoreductase | H2O + trdox + Peptide-L-methionine <-> trdrd + Peptide-L-methionine (R)-S-oxide | cytosol | 1.8.4.12 | RZ95_RS18205 and RZ95_RS09825 and RZ95_RS17730 | -
rxn09296_c0: hydrogen peroxide reductase (thioredoxin) | H2O2 + trdrd -> 2 H2O + trdox | cytosol | 1.11.1.- | RZ95_RS13815 and RZ95_RS02375 | -